AGORA2 Porphyromonadaceae nov ERR2221201: genome-scale metabolic model of Porphyromonadaceae nov ERR2221201 (version 2.01)
AGORA2 reconstructs the metabolism of human-associated microbes: drafts from KBase/ModelSEED refined with the DEMETER pipeline (Heinken et al. 2023, PMID 36658342).

The model has 1038 reactions, 989 metabolites and 484 genes. Metabolites by compartment: cytoplasm 853, extracellular 68, periplasm 68.
Reactions are grouped by the subsystem they have in other AGORA2 strains.

Subsystems (reactions, genes):
- Glycerophospholipid metabolism: 180, 19
- Transport, periplasmatic: 132, 0
- Fatty acid synthesis: 102, 9
- Exchange/demand reaction: 76, 97
- Nucleotide interconversion: 50, 21
- Lipopolysaccharide biosynthesis: 30, 9
- Cell wall biosynthesis: 25, 13
- Glycolysis/gluconeogenesis: 22, 19
- Valine, leucine, and isoleucine metabolism: 20, 10
- Folate metabolism: 20, 15
- Peptide metabolism: 18, 2
- Ubiquinone and other terpenoid-quinone biosynthesis: 18, 4
- Arginine and proline metabolism: 17, 15
- Glycine, serine, alanine, and threonine metabolism: 15, 15
- NAD metabolism: 15, 12
- Methionine and cysteine metabolism: 14, 13
- Terpenoid backbone biosynthesis: 13, 8
- Pyrimidine synthesis: 12, 18
- Histidine metabolism: 12, 12
- Pentose phosphate pathway: 12, 10
- Vitamin B12 metabolism: 11, 6
- Purine synthesis: 11, 10
- Vitamin B2 metabolism: 11, 9
- Phenylalanine metabolism: 11, 10
- Pentose and glucuronate interconversions: 10, 9
- Aminosugar metabolism: 10, 13
- CoA synthesis: 10, 6
- Starch and sucrose metabolism: 10, 9
- Citric acid cycle: 10, 12
- Pyrimidine catabolism: 9, 6
- Purine catabolism: 8, 6
- Pyruvate metabolism: 8, 9
- Respiration: 8, 1
- Fructose and mannose metabolism: 8, 8
- Vitamin B6 metabolism: 7, 6
- Thiamine metabolism: 7, 7
- Alanine and aspartate metabolism: 7, 8
- Glutamate metabolism: 6, 10
- Propanoate metabolism: 5, 8
- Lysine metabolism: 4, 3
- Beta-alanine metabolism: 4, 2
- Nucleotide salvage pathway: 4, 3
- Biotin metabolism: 4, 4
- Plant polysaccharide degradation: 4, 1
- Cholesterol metabolism: 4, 3
- Galactose metabolism: 4, 20
- Inositol phosphate metabolism: 4, 2
- Urea cycle: 3, 2
- Tyrosine metabolism: 3, 5
- ROS detoxification: 3, 5
- Tryptophan metabolism: 3, 1
- Aminobenzoate degradation: 2, 5
- Fatty acid oxidation: 2, 4
- Glutathione metabolism: 2, 2
- Nucleotide sugar metabolism: 2, 4
- Glyoxylate and dicarboxylate metabolism: 2, 4
- Unassigned: 2, 3
- Transport, extracellular: 1, 0
- Benzoate degradation: 1, 1
- Heme synthesis: 1, 1
- tRNA Charging: 1, 1
- Tetrahydrobiopterin metabolism: 1, 1
- Miscellaneous: 1, 1
- Squalene and cholesterol synthesis: 1, 1
- Nitrogen metabolism: 1, 0
- Others: 1, 1
- Lipoate metabolism: 1, 1
- Sulfur metabolism: 1, 1
- Reactions with no subsystem: 1, 0